One subsystem of CP043320 (sDiegoMart/coralme), a genome-scale metabolic model of an organism or community that the file does not name: 3 reactions and 2 genes.
The model file names no subsystems; reactions are grouped by the subsystem or pathway that their identifiers have in BiGG, VMH, KEGG or MetaCyc, so a group may be only a fragment of its pathway.

- P-Cresol [periplasm] <=> P-Cresol [extracellular space]. P-cresol transport vis diffusion (extra-organism to periplasm), no gene assigned.
- NAD+ + Benzyl alcohol => H+ + NADH + Benzaldehyde in the cytosol. Benzyl alcohol dehydrogenase (EC 1.1.1.1, 1.1.1.21, 1.1.1.90), encoded by pWW0_128.
- H2O + NAD+ + Benzaldehyde => 2 H+ + NADH + Benzoate in the cytosol. Benzaldehyde dehydrogenase (EC 1.2.1.28, 1.2.1.29), encoded by pWW0_131.

Subsystem: Aromatic Compound degradation